One subsystem of Path2Models BMID000000142342, a genome-scale metabolic model of Lactobacillus helveticus (strain H10): 2 reactions and 2 genes.
The model assigns no subsystems; reactions are grouped by the KEGG pathway of their KEGG reaction, so a group may be only a fragment of its pathway. Arrows are two-way because the pipeline did not curate directions.

reaction | equation | compartment | EC | gene rule | PMID
acetaldehyde:NAD+ oxidoreductase (CoA-acetylating) | H(+) + NADH(2-) + acetyl-CoA(4-) <-> CoA + acetaldehyde + NAD(+) | intracellular | 1.2.1.10 | LBHH_1636 | -
R03966 | (3E)-2-oxohex-3-enedioate <-> (3E)-2-oxohex-3-enedioate | intracellular | 5.3.2.-, 5.3.2.6 | LBHH_0740 | -

Subsystem: Dioxin degradation